BU_carveme_hom (zimmmermann-kogadeeva-group/GEMsembler): Riboflavin metabolism
Organism: an organism or community that the file does not name
3 reactions and 4 genes.
The model file names no subsystems; reactions are grouped by the subsystem or pathway that their identifiers have in BiGG, VMH, KEGG or MetaCyc, so a group may be only a fragment of its pathway.

- FMN C17H19N4O9P + H2O => Phosphate + Riboflavin C17H20N4O6 in the cytosol. Acid phosphatase (FMN) (EC 3.1.3.102, 3.1.3.2), encoded by WP_005825832.1.
- GTP + 3 H2O => 2 5 Diamino 6 hydroxy 4 5 phosphoribosylamino pyrimidine + Formate + 2 H+ + Diphosphate in the cytosol. GTP cyclohydrolase II, encoded by WP_005824728.1 or WP_005830259.1.
- 2 5 Diamino 6 hydroxy 4 5 phosphoribosylamino pyrimidine + H2O + H+ => 5-Amino-6-(5'-phosphoribosylamino)uracil + Ammonium in the cytosol. Diaminohydroxyphosphoribosylaminopyrimidine deaminase, encoded by WP_005825145.1.